A KEGG organism pathway
Organism: Granulicella sp. 5B5 (Prokaryotes > Bacteria > Acidobacteriota > Granulicella)
Genes are placed on KEGG's reference pathway by orthology. The organism may not use every step.
Only part of this genome's gene assignments is listed here.

Reactions:
  di-trans,poly-cis-Undecaprenyl diphosphate => di-trans,poly-cis-Undecaprenyl phosphate. di-trans,poly-cis-Undecaprenyl diphosphate + H2O <=> di-trans,poly-cis-Undecaprenyl phosphate + Orthophosphate (R05627, EC 3.6.1.27). Catalysed by undecaprenyl-diphosphatase: GOB94_11590.
  N-Acetyl-alpha-D-glucosaminyl-diphospho-ditrans,octacis-undecaprenol + UDP-N-acetyl-D-mannosamine => N-Acetyl-beta-D-mannosaminyl-(1->4)-N-acetyl-alpha-D-glucosaminyl-diphospho-ditrans,octacis-undecaprenol. UDP-N-acetyl-D-mannosamine + N-Acetyl-alpha-D-glucosaminyl-diphospho-ditrans,octacis-undecaprenol <=> N-Acetyl-beta-D-mannosaminyl-(1->4)-N-acetyl-alpha-D-glucosaminyl-diphospho-ditrans,octacis-undecaprenol + UDP (R06129, EC 2.4.1.187). Catalysed by N-acetylglucosaminyldiphosphoundecaprenol N-acetyl-beta-D-mannosaminyltransferase: GOB94_16020.

This pathway is Teichoic acid biosynthesis - Granulicella sp. 5B5.
KEGG pathway grb00552
Class: Metabolism > Glycan biosynthesis and metabolism

Teichoic acids (TAs) are a class of cell surface glycopolymers found in the cell wall of Gram-positive bacteria. They are anionic polymers consisting of glycerol phosphate (GroP) or ribitol phosphate (RboP) repeat units linked by phosphodiester bonds. There are two types of teichoic acids: wall teichoic acid (WTA), which is attached to peptidoglycan by a disaccharide linkage unit, and lipoteichoic acid (LTA), which is attached to the plasma membrane by the Glc-DAG anchor. The repat units of both WTA and LTA may further be modified by glycosyl residues and/or D-alanine esters, generating structural variations.
